AGORA2 Streptococcus sanguinis SK72: Pyruvate metabolism
Organism: Streptococcus sanguinis SK72
20 reactions and 39 genes.

1. acetate kinase, EC 2.7.2.1
   Acetate + ATP <-> Acetyl phosphate + ADP  (cytosol)
   Genes: WP_002903917.1 or HMPREF9381_RS11040 or WP_002903573.1

2. phosphotransacetylase, EC 2.3.1.8
   Acetyl-CoA + phosphate <-> Acetyl phosphate + CoA  (cytosol)
   Genes: HMPREF9381_RS06460 or WP_002904525.1

3. (R)-Acetoin racemase
   (R)-Acetoin <-> (S)-Acetoin  (cytosol)
   Genes: WP_002905432.1 or HMPREF9381_RS01960

4. alcohol dehydrogenase (glycerol), EC 1.1.1.1
   D-Glyceraldehyde + H+ + NADH <-> Glycerol + NAD+  (cytosol)
   Genes: HMPREF9381_RS03000 or HMPREF9381_RS09545 or HMPREF9381_RS07685 or WP_002903897.1 or HMPREF9381_RS00395 or WP_002898647.1

5. 2-Hydroxyethylenedicarboxylate hydro-lyase
   enol-Oxaloacetate <-> Acetylenedicarboxylate + H2O  (cytosol)
   Genes: WP_002896402.1

6. acetylenedicarboxylate carboxy-lyase (pyruvate-forming)
   Acetylenedicarboxylate + H2O + H+ <-> CO2 + Pyruvate  (cytosol)
   Genes: WP_002896402.1

7. 2-aceto-2-hydroxybutanoate synthase, EC 2.2.1.6
   2-Oxobutanoate + H+ + Pyruvate -> (S)-2-Aceto-2-hydroxybutanoate + CO2  (cytosol)
   Genes: WP_002905289.1

8. pyruvate formate lyase, EC 2.3.1.54
   CoA + Pyruvate -> Acetyl-CoA + Formate  (cytosol)
   Genes: (HMPREF9381_RS10340 or HMPREF9381_RS10615) or (HMPREF9381_RS10650 or HMPREF9381_RS03770)

9. acetaldehyde dehydrogenase (acetylating), EC 1.2.1.10
   Acetaldehyde + CoA + NAD+ <-> Acetyl-CoA + H+ + NADH  (cytosol)
   Genes: WP_002901059.1 or (HMPREF9381_RS00395 or HMPREF9381_RS09500)

10. Acetyl-CoA:carbon-dioxide ligase (ADP-forming), EC 6.4.1.2
   Acetyl-CoA + Carboxybiotin-carboxyl-carrier protein -> Holocarboxylase (biotin covalent bound to Lys residue of apoC) + Malonyl-CoA  (cytosol)
   Genes: HMPREF9381_RS02935 and HMPREF9381_RS02940

11. pyruvate oxidase, EC 1.2.3.3
   H+ + O2 + phosphate + Pyruvate -> Acetyl phosphate + CO2 + Hydrogen peroxide  (cytosol)
   Genes: WP_002903784.1 or HMPREF9381_RS10120

12. S lactate acetaldehyde lyase formate forming
   L-lactate -> Acetaldehyde + Formate  (cytosol)
   Genes: HMPREF9381_RS07185

13. L-Lactate dehydrogenase, irreversible
   2 Ferricytochrome c + L-lactate -> 2 Ferrocytochrome C + 2 H+ + Pyruvate  (cytosol)
   Genes: HMPREF9381_RS06390 or DQM63_RS05915

14. L-Lactate dehydrogenase (ubiquinone), EC 1.1.2.3
   L-lactate + Ubiquinone-8 -> Pyruvate + Ubiquinol-8  (cytosol)
   Genes: HMPREF9381_RS06390 or DQM63_RS05915

15. L-Lactate dehydrogenase (menaquinone), EC 1.1.2.3
   L-lactate + Menaquinone 8 -> Menaquinol 8 + Pyruvate  (cytosol)
   Genes: DQM63_RS05915 or HMPREF9381_RS06390

16. phosphoenolpyruvate carboxylase, reversible, EC 4.1.1.31
   H+ + Oxaloacetate + phosphate <-> CO2 + H2O + Phosphoenolpyruvate  (cytosol)
   Genes: WP_002904935.1 or HMPREF9381_RS04755

17. Dihydroxyacetone phosphotransferase, EC 2.7.1.121
   glycerone + Phosphoenolpyruvate -> Dihydroxyacetone phosphate + Pyruvate  (cytosol)
   Genes: HMPREF9381_RS00480 or HMPREF9381_RS00480 or HMPREF9381_RS00485 or HMPREF9381_RS00490

18. Pyrophosphate:acetate phosphotransferase
   Acetate + Diphosphate -> Acetyl phosphate + phosphate  (cytosol)
   Genes: HMPREF9381_RS08535 or WP_002904108.1

19. Hydroxyacylglutathione Hydrolase, EC 3.1.2.6
   H2O + (R)-S-lactoylglutathionate(1-) -> Reduced glutathione + H+ + D-lactate  (cytosol)
   Genes: HMPREF9381_RS07910

20. Lactoylglutathione Lyase, EC 4.4.1.5
   Reduced glutathione + methylglyoxal -> (R)-S-lactoylglutathionate(1-)  (cytosol)
   Genes: WP_002896549.1 or HMPREF9381_RS07495 or WP_002904316.1